One subsystem of Path2Models BMID000000142201, a genome-scale metabolic model of Thioflavicoccus mobilis 8321: 9 reactions and 5 genes.
The model assigns no subsystems; reactions are grouped by the KEGG pathway of their KEGG reaction, so a group may be only a fragment of its pathway. Arrows are two-way because the pipeline did not curate directions.

1. ATP:FMN adenylyltransferase, EC 2.7.7.2
   H(+) + ATP + flavin mononucleotide ⇌ diphosphate(3-) + FAD  (intracellular)
   Genes: Thimo_1140
   KEGG R00161

2. GTP 7,8-8,9-dihydrolase (diphosphate-forming), EC 3.5.4.25
   3 H2O + GTP ⇌ 2 H(+) + diphosphate(3-) + formate + 2,5-diamino-4-hydroxy-6-(5-phosphonatoribosylamino)pyrimidine(3-)  (intracellular)
   Genes: Thimo_0212
   KEGG R00425

3. 2,5-Diamino-6-hydroxy-4-(5-phosphoribosylamino)-pyrimidine 2-aminohydrolase, EC 3.5.4.26
   H(+) + H2O + 2,5-diamino-4-hydroxy-6-(5-phosphonatoribosylamino)pyrimidine(3-) ⇌ NH4(+) + 5-amino-6-(5-phospho-D-ribosylamino)uracil  (intracellular)
   Genes: Thimo_0344
   KEGG R03459

4. 5-amino-6-(5-phosphoribitylamino)uracil:NADP+ 1'-oxidoreductase, EC 1.1.1.193
   H(+) + 5-amino-6-(5-phospho-D-ribosylamino)uracil + NADPH ⇌ 5-amino-6-(5-phospho-D-ribitylamino)uracil + NADP(+)  (intracellular)
   Genes: Thimo_0344
   KEGG R03458

5. D-ribulose 5-phosphate formate-lyase (L-3,4-dihydroxybutan-2-one 4-phosphate-forming), EC 4.1.99.12
   H(+) + 1-deoxy-L-glycero-tetrulose 4-phosphate + formate ⇌ D-ribulose 5-phosphate(2-)  (intracellular)
   Genes: Thimo_0212
   KEGG R07281

6. ATP:riboflavin 5'-phosphotransferase, EC 2.7.1.26
   H(+) + flavin mononucleotide + ADP ⇌ riboflavin + ATP  (intracellular)
   Genes: Thimo_1140
   KEGG R00549

7. 6,7-Dimethyl-8-(1-D-ribityl)lumazine:6,7-dimethyl-8-(1-D-ribityl)lumazine 2,3-butanediyltransferase, EC 2.5.1.9
   H(+) + riboflavin + 5-amino-6-(D-ribitylamino)uracil ⇌ H(+) + 2 6,7-dimethyl-8-(1-D-ribityl)lumazine  (intracellular)
   Genes: Thimo_0213
   KEGG R00066

8. 5-amino-6-(D-ribitylamino)uracil butanedionetransferase, EC 2.5.1.78, 2.5.1.9
   H(+) + 6,7-dimethyl-8-(1-D-ribityl)lumazine + 2 H2O + phosphate ⇌ H(+) + 1-deoxy-L-glycero-tetrulose 4-phosphate + 5-amino-6-(D-ribitylamino)uracil  (intracellular)
   Genes: Thimo_0211
   KEGG R04457

9. CTP:riboflavin 5'-phosphotransferase, EC 2.7.1.161
   H(+) + CDP + flavin mononucleotide ⇌ riboflavin + CTP(3-)  (intracellular)
   Genes: Thimo_1140
   KEGG R08574

Subsystem: Riboflavin metabolism